One subsystem of AGORA2 Escherichia coli O104 H4 str 11 02092, a genome-scale metabolic model of Escherichia coli O104 H4 str 11 02092, version 2.01: 6 reactions and 6 genes.

- Apigenin 7-O-beta-D-glucoside + UDP-apiose <=> Apigenin 7-O-[beta-D-apiosyl-(1->2)-beta-D-glucoside] + proton + UDP in the cytosol. UDP-apiose:apigenin 7-O-beta-D-glucoside 2-O-beta-D-apiofuranosyltransferase, encoded by BAE64_RS12445.
- L-arabinose + ATP <=> ADP + beta-L-Arabinose 1-phosphate in the cytosol. ATP:L-arabinose 1-phosphotransferase, encoded by WP_000144117.1 or BAE64_RS05740.
- Water + Melibiose => D-Galactose + D-glucose in the cytosol. a-galactosidase (melibiose) (EC 3.2.1.22), encoded by BAE64_RS06890. MetaNetX MNXR93706.
- Water + Stachyose <=> D-Galactose + Raffinose in the cytosol. a-galactosidase (stachyose) (EC 3.2.1.22), encoded by BAE64_RS06890. MetaNetX MNXR35877.
- Water + Raffinose => D-Galactose + Sucrose in the cytosol. Raffinose galactohydrolase (EC 3.2.1.22), encoded by BAE64_RS06890. MetaNetX MNXR32322.
- Water + Sucrose => D-Fructose + D-glucose in the cytosol. sucrose hydrolyzing enzyme (EC 3.2.1.26), encoded by WP_000649004.1 or BAE64_RS14005. MetaNetX MNXR93687.

Subsystem: Plant polysaccharide degradation